Glycine, serine and threonine metabolism in Faecalibacterium sp. CAG:82
Subsystem of 1262898.0 (lanl/friendlyNets), a genome-scale metabolic model of Faecalibacterium sp. CAG:82. It holds 18 reactions and 15 genes.
The model file names no subsystems; reactions are grouped by the subsystem or pathway that their identifiers have in BiGG, VMH, KEGG or MetaCyc, so a group may be only a fragment of its pathway.

1. ATP:L-aspartate 4-phosphotransferase (rxn00337_c0), EC 2.7.2.4
   ATP + L-Aspartate ⇌ 4-Phospho-L-aspartate + ADP  (cytosol)
   Genes: CDC30781.1

2. L-Aspartate-4-semialdehyde:NADP+ oxidoreductase (phosphorylating) (rxn01643_c0), EC 1.2.1.11
   NADPH + H+ + 4-Phospho-L-aspartate → NADP + Phosphate + L-Aspartate4-semialdehyde  (cytosol)
   Genes: CDC27850.1

3. L-Homoserine:NAD+ oxidoreductase (rxn01301_c0), EC 1.1.1.3
   L-Homoserine + NAD ⇌ NADH + H+ + L-Aspartate4-semialdehyde  (cytosol)
   Genes: CDC30784.1

4. L-Homoserine:NADP+ oxidoreductase (rxn01302_c0), EC 1.1.1.3
   NADP + L-Homoserine ⇌ NADPH + H+ + L-Aspartate4-semialdehyde  (cytosol)
   Genes: CDC30784.1

5. ATP:(R)-glycerate 3-phosphotransferase (rxn01102_c0), EC 2.7.1.31
   Glycerate + ATP → 3-Phosphoglycerate + ADP + H+  (cytosol)
   Genes: CDC28042.1

6. 3-Phospho-D-glycerate:NAD+ 2-oxidoreductase (rxn01101_c0), EC 1.1.1.95
   NAD + 3-Phosphoglycerate ⇌ 3-Phosphonooxypyruvate + NADH + H+  (cytosol)
   Genes: CDC28887.1 or CDC28045.1

7. 3-Phosphoserine:2-oxoglutarate aminotransferase (rxn02914_c0), EC 2.6.1.52
   phosphoserine + 2-Oxoglutarate ⇌ L-Glutamate + 3-Phosphonooxypyruvate  (cytosol)
   Genes: CDC28888.1

8. ATP:L-homoserine O-phosphotransferase (rxn01300_c0), EC 2.7.1.39
   ATP + L-Homoserine → O-Phospho-L-homoserine + ADP + H+  (cytosol)
   Genes: CDC30783.1

9. O-phospho-L-homoserine phosphate-lyase (adding water;L-threonine-forming) (rxn01069_c0), EC 4.2.3.1, 4.2.99.2
   H2O + O-Phospho-L-homoserine → Phosphate + L-Threonine  (cytosol)
   Genes: CDC27739.1

10. L-threonine ammonia-lyase (2-oxobutanoate-forming) (rxn00737_c0), EC 4.3.1.19
   L-Threonine → 2-Oxobutyrate + NH3  (cytosol)
   Genes: CDC30279.1

11. L-threonine acetaldehyde-lyase (glycine-forming) (rxn00541_c0), EC 4.1.2.5
   L-Threonine ⇌ Glycine + Acetaldehyde  (cytosol)
   Genes: CDC29126.1

12. L-Allothreonine acetaldehyde-lyase (rxn04142_c0), EC 4.1.2.48, 4.1.2.49, 4.1.2.5
   L-Allothreonine ⇌ Glycine + Acetaldehyde  (cytosol)
   Genes: CDC29126.1

13. 5,10-Methylenetetrahydrofolate:glycine hydroxymethyltransferase (rxn00692_c0), EC 2.1.2.1
   H2O + Glycine + 5-10-Methylenetetrahydrofolate → L-Serine + Tetrahydrofolate  (cytosol)

14. L-serine ammonia-lyase (rxn00165_c0), EC 4.2.1.13, 4.3.1.17, 4.3.1.19
   L-Serine → NH3 + Pyruvate  (cytosol)
   Genes: CDC30279.1 or (CDC31138.1 and CDC31140.1)

15. L-serine hydro-lyase (adding homocysteine; L-cystathionine-forming) (rxn15167_c0), EC 4.2.1.22
   L-Serine + Homocysteine → H2O + (2R)-2-azaniumyl-4-{[(2R)-2-azaniumyl-2-carboxylatoethyl]sulfanyl}butanoate  (cytosol)

16. Succinyl-CoA:glycine C-succinyl-transferase(decarboxylating) (rxn00599_c0), EC 2.3.1.37
   Glycine + H+ + Succinyl-CoA → CoA + CO2 + 5-Aminolevulinate  (cytosol)

17. D-serine ammonia-lyase (rxn00166_c0), EC 4.3.1.18
   D-Serine → NH3 + Pyruvate  (cytosol)
   Genes: CDC30164.1

18. choline dehydrogenase (rxn10770_c0), EC 1.1.1.1
   NAD + Choline ⇌ Betaine aldehyde + NADH + H+  (cytosol)
   Genes: CDC29979.1